4_gapfilling_aucome (AuReMe/MeneVal): photorespiration
Organism: an organism or community that the file does not name
6 reactions and 12 genes.

1. Glycerate kinase 2
   ATP + D-glycerate → 3-phospho-D-glycerate + ADP + H+  (cytosol)
   Genes: (c3879) or (c0628)

2. D-Glycerate:NADP+ 2-oxidoreductase
   D-glycerate + NAD+ ⇌ hydroxypyruvate + H+ + NADH  (cytosol)
   Genes: c3405

3. Serine hydroxymethyltransferase
   L-serine + a tetrahydrofolate ⇌ a 5,10-methylenetetrahydrofolate + glycine + H2O  (cytosol)
   Genes: c3073

4. Glycine cleavage system H protein
   glycine + a tetrahydrofolate + NAD+ ⇌ a 5,10-methylenetetrahydrofolate + ammonium + CO2 + NADH  (cytosol)
   Genes: (c3483) or (c3484) or (c3485)

5. Phosphoglycolate phosphatase
   H2O + 2-phosphoglycolate → glycolate + phosphate  (cytosol)
   Genes: (c4155) or (c2126) or (c3247)

6. (S)-2-Hydroxy-acid:oxygen 2-oxidoreductase
   glycolate + dioxygen → glyoxylate + hydrogen peroxide  (cytosol)
   Genes: (c3709) or (c0422)